Peptide metabolism in Parabacteroides goldsteinii dnLKV18
Subsystem of AGORA2 Parabacteroides goldsteinii dnLKV18, a genome-scale metabolic model of Parabacteroides goldsteinii dnLKV18, version 2.01. It holds 18 reactions and 5 genes.
Reactions are grouped by the subsystem they have in other AGORA2 strains.

1. Hydrolysis of L-alanyl-L-aspartate, EC 3.4.11.23
   L-alanyl-L-aspartate + H2O <=> L-alanine + L-aspartate  (cytoplasm)
   Genes: g.31352.CDS.4291 or g.31352.CDS.4955 or g.31352.CDS.680 or g.31352.CDS.4711 or g.31352.CDS.5672
   MetaNetX MNXR63966

2. Hydrolysis of L-alanyl-L-glutamine, EC 3.4.11.23
   L-alanyl-L-glutamine + H2O <=> L-alanine + L-glutamine  (cytoplasm)
   Genes: g.31352.CDS.4955 or g.31352.CDS.4291 or g.31352.CDS.680 or g.31352.CDS.4711 or g.31352.CDS.5672
   MetaNetX MNXR63967

3. Hydrolysis of L-alanyl-L-glutamate, EC 3.4.11.23
   L-alanyl-L-glutamate + H2O <=> L-alanine + L-glutamate  (cytoplasm)
   Genes: g.31352.CDS.4955 or g.31352.CDS.4291 or g.31352.CDS.680 or g.31352.CDS.5672 or g.31352.CDS.4711
   MetaNetX MNXR46338

4. Hydrolysis of L-alanylglycine, EC 3.4.11.23
   L-alanylglycine + H2O <=> L-alanine + Glycine  (cytoplasm)
   Genes: g.31352.CDS.4955 or g.31352.CDS.4291 or g.31352.CDS.680 or g.31352.CDS.5672 or g.31352.CDS.4711
   MetaNetX MNXR63968

5. Hydrolysis of L-alanyl-L-histidine, EC 3.4.11.23
   L-alanyl-L-histidine + H2O <=> L-alanine + L-histidine  (cytoplasm)
   Genes: g.31352.CDS.4291 or g.31352.CDS.4955 or g.31352.CDS.680 or g.31352.CDS.4711 or g.31352.CDS.5672
   MetaNetX MNXR63969

6. Hydrolysis of L-alanyl-L-leucine, EC 3.4.11.23
   L-alanyl-L-leucine + H2O <=> L-alanine + L-leucine  (cytoplasm)
   Genes: g.31352.CDS.4955 or g.31352.CDS.4291 or g.31352.CDS.680 or g.31352.CDS.4711 or g.31352.CDS.5672
   MetaNetX MNXR14387

7. Hydrolysis of L-alanyl-L-threonine, EC 3.4.11.23
   L-alanyl-L-threonine + H2O <=> L-alanine + L-threonine  (cytoplasm)
   Genes: g.31352.CDS.4291 or g.31352.CDS.4955 or g.31352.CDS.680 or g.31352.CDS.4711 or g.31352.CDS.5672
   MetaNetX MNXR80879

8. Hydrolysis of L-methionyl-L-alanine, EC 3.4.11.23
   H2O + L-methionyl-L-alanine <=> L-alanine + L-methionine  (cytoplasm)
   Genes: g.31352.CDS.4955 or g.31352.CDS.4291 or g.31352.CDS.680 or g.31352.CDS.4711 or g.31352.CDS.5672
   MetaNetX MNXR80876

9. Hydrolysis of Glycyl-L-methionine, EC 3.4.11.23
   Glycyl-L-methionine + H2O <=> Glycine + L-methionine  (cytoplasm)
   Genes: g.31352.CDS.4291 or g.31352.CDS.4955 or g.31352.CDS.680 or g.31352.CDS.5672 or g.31352.CDS.4711
   MetaNetX MNXR63965

10. Hydrolysis of Glycyl-L-asparagine, EC 3.4.11.23
   Glycyl-L-asparagine + H2O <=> L-asparagine + Glycine  (cytoplasm)
   Genes: g.31352.CDS.4291 or g.31352.CDS.4955 or g.31352.CDS.680 or g.31352.CDS.5672 or g.31352.CDS.4711
   MetaNetX MNXR63971

11. Hydrolysis of Glycyl-L-aspartate, EC 3.4.11.23
   Glycyl-L-aspartate + H2O <=> L-aspartate + Glycine  (cytoplasm)
   Genes: g.31352.CDS.4955 or g.31352.CDS.4291 or g.31352.CDS.680 or g.31352.CDS.4711 or g.31352.CDS.5672
   MetaNetX MNXR63975

12. Hydrolysis of Glycyl-L-glutamine, EC 3.4.11.23
   Glycyl-L-glutamine + H2O <=> L-glutamine + Glycine  (cytoplasm)
   Genes: g.31352.CDS.4291 or g.31352.CDS.4955 or g.31352.CDS.680 or g.31352.CDS.5672 or g.31352.CDS.4711
   MetaNetX MNXR63972

13. Hydrolysis of Glycyl-L-glutamate, EC 3.4.11.23
   Glycyl-L-glutamate + H2O <=> L-glutamate + Glycine  (cytoplasm)
   Genes: g.31352.CDS.4291 or g.31352.CDS.4955 or g.31352.CDS.680 or g.31352.CDS.5672 or g.31352.CDS.4711
   MetaNetX MNXR63973

14. Hydrolysis of Glycylleucine, EC 3.4.11.2
   Glycylleucine + H2O <=> Glycine + L-leucine  (cytoplasm)
   Genes: g.31352.CDS.4955 or g.31352.CDS.4291 or g.31352.CDS.680 or g.31352.CDS.4711 or g.31352.CDS.5672
   MetaNetX MNXR100349

15. Hydrolysis of Glycylphenylalanine, EC 3.4.11.2
   Glycylphenylalanine + H2O <=> Glycine + L-phenylalanine  (cytoplasm)
   Genes: g.31352.CDS.4955 or g.31352.CDS.4291 or g.31352.CDS.680 or g.31352.CDS.5672 or g.31352.CDS.4711
   MetaNetX MNXR100357

16. Hydrolysis of Prolylglycine, EC 3.4.13.18
   Glycylproline + H2O <=> Glycine + L-proline  (cytoplasm)
   Genes: g.31352.CDS.4291 or g.31352.CDS.4955 or g.31352.CDS.680 or g.31352.CDS.4711 or g.31352.CDS.5672
   MetaNetX MNXR100360

17. Hydrolysis of Glycyl-L-tyrosine, EC 3.4.11.23
   Glycyl-L-tyrosine + H2O <=> Glycine + L-tyrosine  (cytoplasm)
   Genes: g.31352.CDS.4291 or g.31352.CDS.4955 or g.31352.CDS.680 or g.31352.CDS.4711 or g.31352.CDS.5672
   MetaNetX MNXR29607

18. Gly-Cys aminopeptidase
   Gly-Cys + H2O => L-cysteine + Glycine  (cytoplasm)
   Genes: g.31352.CDS.4291 or g.31352.CDS.4955 or g.31352.CDS.680 or g.31352.CDS.4711 or g.31352.CDS.5672
   MetaNetX MNXR29604

Genes: g.31352.CDS.4291, g.31352.CDS.4955, g.31352.CDS.680, g.31352.CDS.4711, g.31352.CDS.5672